Cardiolipin Biosynthesis CL(18:1(9Z)/18:1(9Z)/20:4(5Z,8Z,11Z,14Z)/20:2(11Z,14Z)) (SMP0214697)

Organism: Homo sapiens
Category: Metabolite Pathway / Metabolic

Description:
Cardiolipin (CL) is an important component of the inner mitochondrial membrane where it constitutes about 20% of the total lipid composition. It is essential for the optimal function of numerous enzymes that are involved in mitochondrial energy metabolism (Wikipedia). Cardiolipin biosynthesis occurs mainly in the mitochondria, but there also exists an alternative synthesis route for CDP-diacylglycerol that takes place in the endoplasmic reticulum. This second route may supplement this pathway. All membrane-localized enzymes are coloured dark green in the image. First, dihydroxyacetone phosphate (or glycerone phosphate) from glycolysis is used by the cytosolic enzyme glycerol-3-phosphate dehydrogenase [NAD(+)] to synthesize sn-glycerol 3-phosphate. Second, the mitochondrial outer membrane enzyme glycerol-3-phosphate acyltransferase esterifies an acyl-group to the sn-1 position of sn-glycerol 3-phosphate to form 1-acyl-sn-glycerol 3-phosphate (lysophosphatidic acid or LPA). Third, the enzyme 1-acyl-sn-glycerol-3-phosphate acyltransferase converts LPA into phosphatidic acid (PA or 1,2-diacyl-sn-glycerol 3-phosphate) by esterifying an acyl-group to the sn-2 position of the glycerol backbone. PA is then transferred to the inner mitochondrial membrane to continue cardiolipin synthesis. Fourth, magnesium-dependent phosphatidate cytidylyltransferase catalyzes the conversion of PA into CDP-diacylglycerol. Fifth, CDP-diacylglycerol--glycerol-3-phosphate 3-phosphatidyltransferase synthesizes phosphatidylglycerophosphate (PGP). Sixth, phosphatidylglycerophosphatase and protein-tyrosine phosphatase dephosphorylates PGP to form phosphatidylglycerol (PG). Last, cardiolipin synthase catalyzes the synthesis of cardiolipin by transferring a phosphatidyl group from a second CDP-diacylglycerol to PG. It requires a divalent metal cation cofactor.

Reactions among these elements:
1. Dihydroxyacetone phosphate + NADH => Glycerol 3-phosphate + NAD; catalysed by Glycerol-3-phosphate dehydrogenase [NAD(+)], cytoplasmic (GPD1)
2. Oleoyl-CoA + Glycerol 3-phosphate => Coenzyme A + LysoPA(18:1(9Z)/0:0); catalysed by Glycerol-3-phosphate acyltransferase (GPAM), glycerol-3-phosphate acyltransferase
3. LysoPA(18:1(9Z)/0:0) + Oleoyl-CoA => PA(18:1(9Z)/18:1(9Z)) + Coenzyme A; catalysed by 1-Acyl-sn-glycerol-3-phosphate acyltransferase epsilon (AGPAT5)
4. Cytidine triphosphate + PA(18:1(9Z)/18:1(9Z)) => Pyrophosphate + CDP-DG(18:1(9Z)/18:1(9Z)); catalysed by Phosphatidate cytidylyltransferase 2 (CDS2)
5. CDP-DG(18:1(9Z)/18:1(9Z)) + Glycerol 3-phosphate => PGP(18:1(9Z)/18:1(9Z)) + Cytidine monophosphate; catalysed by CDP-diacylglycerol--glycerol-3-phosphate 3-phosphatidyltransferase, mitochondrial (PGS1)

Proteins:
Glycerol-3-phosphate dehydrogenase [NAD(+)], cytoplasmic (GPD1, P21695); 1-Acyl-sn-glycerol-3-phosphate acyltransferase epsilon (AGPAT5, Q9NUQ2); Phosphatidate cytidylyltransferase 2 (CDS2, O95674); CDP-diacylglycerol--glycerol-3-phosphate 3-phosphatidyltransferase, mitochondrial (PGS1, Q32NB8); Phosphatidylglycerophosphatase and protein-tyrosine phosphatase 1 (PTPMT1, Q8WUK0); Cardiolipin synthase (CRLS1, Q9UJA2); Glycerol-3-phosphate acyltransferase

Genes in the diagram:
GPAM

Metabolites:
CDP-DG(18:1(9Z)/18:1(9Z)); CDP-DG(20:4(5Z,8Z,11Z,14Z)/20:2(11Z,14Z)); Coenzyme A; Cytidine monophosphate; Cytidine triphosphate; Dihydroxyacetone phosphate; Glycerol 3-phosphate; Hydrogen Ion; LysoPA(18:1(9Z)/0:0); NAD; NADH; Oleoyl-CoA; PA(18:1(9Z)/18:1(9Z)); PG(16:0/16:0); PGP(18:1(9Z)/18:1(9Z)); Phosphate; Pyrophosphate; Water

References:
PMID 16678169, PMID 21173190, PMID 22409430, PMID 18238778, PMID 16460752, PMID 24549054, PMID 7772607, PMID 14702039, PMID 17974005